# De Novo Triacylglycerol Biosynthesis TG(i-21:0/a-13:0/i-18:0) (SMP0107691, PW108732)

Organism: Rattus norvegicus
Category: Metabolic

## Summary
A triglyceride (TG, triacylglycerol, TAG, or triacylglyceride) is an ester derived from glycerol and three fatty acids. Triglycerides are the main constituents of body fat in humans and other animals, as well as vegetable fat. They are also present in the blood to enable the bidirectional transference of adipose fat and blood glucose from the liver, and are a major component of human skin oils (Wikipedia). De novo biosynthesis of triglycerides is also known as the phosphatidic acid pathway, and it is mainly associated with the liver and adipose tissue. All membrane-localized enzymes are coloured dark green in the image. First, dihydroxyacetone phosphate (or glycerone phosphate) from glycolysis is used by the cytosolic enzyme glycerol-3-phosphate dehydrogenase [NAD(+)] to synthesize sn-glycerol 3-phosphate. Second, the mitochondrial outer membrane enzyme glycerol-3-phosphate acyltransferase esterifies an acyl-group to the sn-1 position of sn-glycerol 3-phosphate to form 1-acyl-sn-glycerol 3-phosphate (lysophosphatidic acid or LPA). The next three steps are localized to the endoplasmic reticulum membrane. The enzyme 1-acyl-sn-glycerol-3-phosphate acyltransferase converts LPA into phosphatidic acid (1,2-diacyl-sn-glycerol 3-phosphate) by esterifying an acyl-group to the sn-2 position of the glycerol backbone. Next, magnesium-dependent phosphatidate phosphatase catalyzes the conversion of phosphatidic acid into diacylglycerol. Last, the enzyme diacylglycerol O-acyltransferase synthesizes triacylglycerol from diacylglycerol and a fatty acyl-CoA.

## Reactions
1. NADH + Dihydroxyacetone phosphate + Hydrogen Ion => NAD + Glycerol 3-phosphate; catalyst: Glycerol-3-phosphate dehydrogenase [NAD(+)], cytoplasmic (Gpd1l)
2. Isoheneicosanoyl-CoA + Glycerol 3-phosphate => Coenzyme A + LPA(i-21:0/0:0); catalyst: Glycerol-3-phosphate acyltransferase 2, mitochondrial (Gpat2)
3. Transport: LPA(i-21:0/0:0) [Mitochondrial Outer Membrane] => LPA(i-21:0/0:0) [Endoplasmic Reticulum Membrane]
4. Anteisotridecanoyl-CoA + LPA(i-21:0/0:0) => Coenzyme A + PA(i-21:0/a-13:0); catalyst: 1-acylglycerol-3-phosphate O-acyltransferase 1
5. Water + PA(i-21:0/a-13:0) => DG(i-21:0/a-13:0/0:0) + Phosphate; catalyst: Lipin 2
6. DG(i-21:0/a-13:0/0:0) + Isooctadecanoyl-CoA => Coenzyme A + TG(i-21:0/a-13:0/i-18:0); catalyst: Diacylglycerol O-acyltransferase (Dgat1)

## Linked pathways
Glycolysis via Dihydroxyacetone phosphate

## Proteins
Glycerol-3-phosphate dehydrogenase [NAD(+)] (Gpd1l, D3ZAP9); Glycerol-3-phosphate acyltransferase 2, mitochondrial (Gpat2, D3ZI76); 1-acylglycerol-3-phosphate O-acyltransferase 1; Lipin 2; Diacylglycerol O-acyltransferase 1 (Dgat1, Q9ERM3)

## Metabolites
Anteisotridecanoyl-CoA; Coenzyme A; DG(i-21:0/a-13:0/0:0); Dihydroxyacetone phosphate; Glycerol 3-phosphate; Hydrogen Ion; Isoheneicosanoyl-CoA; Isooctadecanoyl-CoA; LPA(i-21:0/0:0); NAD; NADH; PA(i-21:0/a-13:0); Phosphate; TG(i-21:0/a-13:0/i-18:0); Water